KBase model GCF_000949425.1: genome-scale metabolic model of Paenibacillus sp. IHBB 10380

The model has 1228 reactions, 1113 metabolites and 920 genes. Metabolites by compartment: cytosol 1008, extracellular space 105.
The model file names no subsystems; reactions are grouped by the subsystem or pathway that their identifiers have in BiGG, VMH, KEGG or MetaCyc, so a group may be only a fragment of its pathway.

Subsystems (reactions, genes):
- Reactions with no subsystem: 245, 236
- Exchange and demand reactions: 108, 0
- Glycerophospholipid metabolism: 99, 17
- Transport: 69, 91
- Purine metabolism: 60, 53
- Pyrimidine metabolism: 58, 52
- Transport, Inner Membrane: 31, 57
- Cysteine and methionine metabolism: 27, 32
- Porphyrin and chlorophyll metabolism: 27, 22
- Glycolysis / Gluconeogenesis: 20, 32
- Fatty acid biosynthesis: 20, 32
- Phenylalanine, tyrosine and tryptophan biosynthesis: 19, 19
- Arginine and proline metabolism: 18, 16
- Valine, leucine and isoleucine degradation: 17, 9
- Glycine, serine and threonine metabolism: 16, 27
- Folate biosynthesis: 15, 13
- Pentose phosphate pathway: 14, 27
- Ubiquinone and other terpenoid-quinone biosynthesis: 14, 13
- Terpenoid backbone biosynthesis: 13, 14
- Fatty acid elongation: 12, 3
- Alanine, aspartate and glutamate metabolism: 12, 23
- Amino sugar and nucleotide sugar metabolism: 12, 18
- Nicotinate and nicotinamide metabolism: 12, 13
- Citrate cycle (TCA cycle): 11, 9
- Pantothenate and CoA biosynthesis: 11, 13
- Histidine metabolism: 11, 10
- Starch and sucrose metabolism: 10, 16
- Riboflavin metabolism: 9, 6
- Inorganic Ion Transport and Metabolism: 9, 28
- Valine, leucine and isoleucine biosynthesis: 9, 10
- Oxidative Phosphorylation: 8, 17
- Thiamine metabolism: 8, 7
- One carbon pool by folate: 8, 7
- Lysine biosynthesis: 8, 5
- Peptidoglycan biosynthesis: 7, 7
- Streptomycin biosynthesis: 7, 10
- Propanoate metabolism: 7, 5
- Alternate Carbon Metabolism: 6, 8
- Vitamin B6 metabolism: 6, 8
- Glyoxylate and dicarboxylate metabolism: 6, 8
- Pyruvate metabolism: 6, 10
- Cofactor and Prosthetic Group Biosynthesis: 5, 8
- Phenylalanine metabolism: 5, 7
- Nitrogen metabolism: 5, 5
- Transport, extracellular: 5, 5
- Fructose and mannose metabolism: 5, 6
- Galactose metabolism: 5, 9
- Pentose and glucuronate interconversions: 4, 7
- beta-Alanine metabolism: 4, 5
- Glycerolipid metabolism: 4, 8
- Naphthalene degradation: 4, 3
- Lysine degradation: 3, 3
- Inositol phosphate metabolism: 3, 3
- Sulfur metabolism: 3, 3
- Butanoate metabolism: 3, 13
- D-Glutamine and D-glutamate metabolism: 3, 3
- Glutathione metabolism: 3, 6
- Biotin metabolism: 3, 3
- Biosynthesis of siderophore group nonribosomal peptides: 2, 2
- Benzoate degradation: 2, 3
- Methane metabolism: 2, 2
- Transport, Vacuolar: 2, 1
- Fatty Acid Degradation: 2, 3
- Carbon fixation in photosynthetic organisms: 2, 4
- Aminobenzoate degradation: 2, 2
- Transport, Outer Membrane Porin: 2, 3
- Transport, periplasmatic: 2, 2
- superpathway of chorismate metabolism: 2, 1
- Tyrosine metabolism: 2, 1
- Citric Acid Cycle: 2, 5
- adenosylcobalamin biosynthesis II (aerobic): 2, 1
- D-Alanine metabolism: 2, 1
- aerobic respiration I (cytochrome c): 2, 10
- long-chain fatty acid activation: 2, 11
- Valine, leucine, and isoleucine metabolism: 2, 2
- (aminomethyl)phosphonate degradation: 1, 2
- Methionine Metabolism: 1, 1
- Cysteine Metabolism: 1, 2
- Taurine and hypotaurine metabolism: 1, 1
- Polycyclic aromatic hydrocarbon degradation: 1, 2
- Purine and Pyrimidine Biosynthesis: 1, 3
- poly(ribitol phosphate) wall teichoic acid biosynthesis I (B. subtilis): 1, 1
- Cyanoamino acid metabolism: 1, 1
- Butirosin and neomycin biosynthesis: 1, 1
- Teichoic acid biosynthesis: 1, 6
- superpathway of phospholipid biosynthesis I (bacteria): 1, 2
- Peptidoglycan Metabolism: 1, 2
- 1,3-propanediol biosynthesis (engineered): 1, 1
- Lipoic acid metabolism: 1, 1
- superoxide radicals degradation: 1, 3
- choline-O-sulfate degradation: 1, 1
- Dioxin degradation: 1, 2
- rubber biosynthesis: 1, 1
- L-lysine biosynthesis V: 1, 1
- Alanine and Aspartate Metabolism: 1, 1
- heterolactic fermentation: 1, 3
- ATP biosynthesis: 1, 5
- Carbohydrates and related molecules: 1, 3
- ophiobolin F biosynthesis: 1, 6
- enterobacterial common antigen biosynthesis: 1, 2
- Quinone Biosynthesis: 1, 6
- Phosphonate and phosphinate metabolism: 1, 1
- Methionine and cysteine metabolism: 1, 1
- Carbon fixation pathways in prokaryotes: 1, 5
- superpathway of cytosolic glycolysis (plants), pyruvate dehydrogenase and TCA cycle: 1, 2
- Channel-type facilitator: 1, 4
- Styrene degradation: 1, 1
- Nucleotide Metabolism: 1, 1
- arsenic detoxification (mammals): 1, 1
- superpathway of histidine, purine, and pyrimidine biosynthesis: 1, 3
- Tryptophan metabolism: 1, 1
- sedoheptulose bisphosphate bypass: 1, 1
- superpathway of purine nucleotides de novo biosynthesis II: 1, 1
- pentose phosphate pathway (oxidative branch) I: 1, 2
- Fatty acid activation: 1, 11
- Fatty acid synthesis: 1, 0
- L-lysine biosynthesis I: 1, 0

Biomass reaction GramPositiveBiomass auto biomass: 41.2914 ATP + 0.00793966 NAD + 0.00793966 NADP + 0.00793966 CoA + 0.00793966 FAD + 0.00793966 Pyridoxal phosphate + 0.00793966 S-Adenosyl-L-methionine + 0.261005 L-Glutamate + 0.00793966 Heme + 0.00793966 Mn2+ + 0.409331 Glycine + 0.00793966 Zn2+ + 0.267561 L-Alanine + 0.0424026 GTP + 0.323695 L-Lysine + 0.148326 L-Aspartate + 0.00793966 GSH + 0.00793966 Sulfate + 0.193398 L-Arginine + 0.0261242 CTP + 0.261005 L-Glutamine + 0.216753 L-Serine + 0.00793966 TPP + 0.00793966 Cu2+ + 0.113498 L-Methionine + 0.0282247 UTP + 0.00793966 Ca2+ + 0.0544956 L-Tryptophan + 0.176189 L-Phenylalanine + 41.257 H+ + 0.11104 L-Tyrosine + 0.056954 L-Cysteine + 0.00793966 Tetrahydrofolate + 0.00793966 Cl- + 0.34746 L-Leucine + 0.0157761 dATP + 0.00793966 Putrescine + 0.0819482 L-Histidine + 0.161028 L-Proline + 0.148326 L-Asparagine + 0.00793966 Co2+ + 0.307716 L-Valine + 0.186842 L-Threonine + 0.00793966 Calomide + 0.00793966 10-Formyltetrahydrofolate + 0.00793966 K+ + 0.00793966 Riboflavin + 0.0110997 dGTP + 0.00793966 Mg + 0.00793966 Spermidine + 0.270429 L-Isoleucine + 0.00793966 5-Methyltetrahydrofolate + 0.0110997 dCTP + 0.0157761 TTP + 0.00793966 Siroheme + 0.00180606 Bactoprenyl diphosphate + 0.00793966 Fe2+ + 0.00793966 fe3 + 0.00180606 tcam + 0.00793966 ACP + 0.00793966 2-Demethylmenaquinone 8 + 0.00793966 Menaquinone 8 + 0.00858713 phosphatidylethanolamine dioctadecanoyl + 0.00858713 Phosphatidylglycerol dioctadecanoyl + 0.00793966 Ubiquinone-8 + 0.00180606 Peptidoglycan polymer (n subunits) + 0.00180606 glycerol teichoic acid (n=45), linked, unsubstituted + 0.00180606 glycerol teichoic acid (n=45), linked, D-ala substituted + 0.00180606 glycerol teichoic acid (n=45), linked, glucose substituted + 0.00858713 Diisoheptadecanoylphosphatidylethanolamine + 0.00858713 Dianteisoheptadecanoylphosphatidylethanolamine + 0.00858713 Diisoheptadecanoylphosphatidylglycerol + 0.00858713 Dianteisoheptadecanoylphosphatidylglycerol + 0.00180606 Stearoyllipoteichoic acid (n=24), linked, unsubstituted + 0.00180606 Isoheptadecanoyllipoteichoic acid (n=24), linked, unsubstituted + 0.00180606 Anteisoheptadecanoyllipoteichoic acid (n=24), linked, unsubstituted + 0.00180606 Stearoyllipoteichoic acid (n=24), linked, glucose substituted + 0.00180606 Isoheptadecanoyllipoteichoic acid (n=24), linked, glucose substituted + 0.00180606 Anteisoheptadecanoyllipoteichoic acid (n=24), linked, glucose substituted + 0.00180606 Stearoyllipoteichoic acid (n=24), linked, N-acetyl-D-glucosamine + 0.00180606 Isoheptadecanoyllipoteichoic acid (n=24), linked, N-acetyl-D-glucosamine + 0.00180606 Anteisoheptadecanoyllipoteichoic acid (n=24), linked, N-acetyl-D-glucosamine + 0.00180606 Stearoyllipoteichoic acid (n=24), linked, D-alanine substituted + 0.00180606 Isoheptadecanoyllipoteichoic acid (n=24), linked, D-alanine substituted + 0.00180606 Anteisoheptadecanoyllipoteichoic acid (n=24), linked, D-alanine substituted + 0.00858713 Stearoylcardiolipin (B. subtilis) + 0.00858713 Isoheptadecanoylcardiolipin (B. subtilis) + 0.00858713 Anteisoheptadecanoylcardiolipin (B. subtilis) + Protein biosynthesis + DNA replication + RNA transcription => 45.354 H2O + 41.257 ADP + 41.2491 Phosphate + 0.184898 PPi + 0.00793966 Dimethylbenzimidazole + 0.00793966 Cobinamide + Biomass + 0.00793966 apo-ACP + 0.00722423 Peptidoglycan polymer (n-1 subunits)